Phenylalanine, tyrosine and tryptophan biosynthesis in Beutenbergia cavernae DSM 12333
Subsystem of KBase model GCF_000023105.1, a genome-scale metabolic model of Beutenbergia cavernae DSM 12333. It holds 19 reactions and 17 genes.
The model file names no subsystems; reactions are grouped by the subsystem or pathway that their identifiers have in BiGG, VMH, KEGG or MetaCyc, so a group may be only a fragment of its pathway.

- NADP + Pretyrosine => NADPH + CO2 + L-Tyrosine in the cytosol. L-arogenate:NADP+ oxidoreductase (EC 1.3.1.78, 1.3.1.79), encoded by BCAV_RS10835.
- ATP + Shikimate <=> ADP + H+ + 3-phosphoshikimate in the cytosol. ATP:shikimate 3-phosphotransferase (EC 2.7.1.71), encoded by BCAV_RS10200.
- Phosphoenolpyruvate + 3-phosphoshikimate <=> Phosphate + 5-O--1-Carboxyvinyl-3-phosphoshikimate in the cytosol. Phosphoenolpyruvate:3-phosphoshikimate 5-O-(1-carboxyvinyl)-transferase (EC 2.5.1.19), encoded by BCAV_RS06360.
- 5-O--1-Carboxyvinyl-3-phosphoshikimate => Phosphate + Chorismate in the cytosol. 5-O-(1-Carboxyvinyl)-3-phosphoshikimate phosphate-lyase (chorismate-forming) (EC 4.2.3.5), encoded by BCAV_RS10195.
- L-Glutamine + Chorismate => Pyruvate + L-Glutamate + H+ + Anthranilate in the cytosol. Chorismate pyruvate-lyase (amino-accepting) (EC 4.1.3.27), encoded by BCAV_RS11215 and BCAV_RS00130.
- Anthranilate + PRPP => PPi + H+ + N-5-phosphoribosyl-anthranilate in the cytosol. N-(5-Phospho-D-ribosyl)anthranilate:pyrophosphate phosphoribosyl-transferase (EC 2.4.2.18), encoded by BCAV_RS09545.
- N-5-phosphoribosyl-anthranilate => 1-(2-carboxyphenylamino)-1-deoxyribulose 5-phosphate in the cytosol. N-(5-Phospho-beta-D-ribosyl)anthranilate ketol-isomerase (EC 5.3.1.24), no gene assigned.
- H+ + 1-(2-carboxyphenylamino)-1-deoxyribulose 5-phosphate => H2O + CO2 + Indoleglycerol phosphate in the cytosol. 1-(2-Carboxyphenylamino)-1-deoxy-D-ribulose-5-phosphate carboxy-lyase(cyclizing) (EC 4.1.1.48), encoded by BCAV_RS11190.
- Indoleglycerol phosphate <=> Glyceraldehyde3-phosphate + indol in the cytosol. (1S,2R)-1-C-(indol-3-yl)glycerol 3-phosphate D-glyceraldehyde-3-phosphate-lyase (EC 4.1.2.8, 4.2.1.20), encoded by BCAV_RS11185 and BCAV_RS11180.
- L-Serine + indol => H2O + L-Tryptophan in the cytosol. L-serine hydro-lyase (adding indole; L-tryptophan-forming) (EC 4.2.1.122, 4.2.1.20), encoded by BCAV_RS11185 and BCAV_RS11180.
- NH3 + Chorismate => H2O + Pyruvate + H+ + Anthranilate in the cytosol. chorismate pyruvate-lyase (amino-accepting; anthranilate-forming) (EC 4.1.3.27), encoded by BCAV_RS00130 and BCAV_RS11215.
- Chorismate => Prephenate in the cytosol. Chorismate pyruvatemutase (EC 5.4.99.5), no gene assigned.
- H+ + Prephenate => H2O + CO2 + Phenylpyruvate in the cytosol. prephenate hydro-lyase (decarboxylating; phenylpyruvate-forming) (EC 4.2.1.51, 4.2.1.91), encoded by BCAV_RS01885.
- Oxaloacetate + Pretyrosine <=> L-Aspartate + Prephenate in the cytosol. L-arogenate:2-oxoglutarate aminotransferase (EC 2.6.1.57, 2.6.1.78), encoded by BCAV_RS19985.
- NADP + Shikimate <=> NADPH + H+ + 3-Dehydroshikimate in the cytosol. Shikimate:NADP+ 3-oxidoreductase (EC 1.1.1.25, 1.1.1.282), encoded by BCAV_RS10185.
- H2O + Phosphoenolpyruvate + D-Erythrose4-phosphate => Phosphate + DAHP in the cytosol. Phosphoenolpyruvate:D-erythrose-4-phosphate C-(1-carboxyvinyl)transferase (phosphate hydrolysing, 2-carboxy-2-oxoethyl-forming) (EC 2.5.1.54, 4.1.2.15), encoded by BCAV_RS09605 and BCAV_RS02910.
- DAHP => Phosphate + 5-Dehydroquinate in the cytosol. 2-Dehydro-3-deoxy-D-arabino-heptonate 7-phosphate phosphate-lyase (cyclyzing) (EC 4.2.3.4), encoded by BCAV_RS10205.
- 5-Dehydroquinate => H2O + 3-Dehydroshikimate in the cytosol. 3-Dehydroquinate hydro-lyase (EC 4.2.1.10), encoded by BCAV_RS15275.
- NAD + Pretyrosine => NADH + CO2 + L-Tyrosine in the cytosol. L-arogenate:NAD+ oxidoreductase (EC 1.3.1.43, 1.3.1.79), encoded by BCAV_RS10835.

Genes: BCAV_RS11185, BCAV_RS11180, BCAV_RS10835, BCAV_RS10200, BCAV_RS10205, BCAV_RS11215, BCAV_RS00130, BCAV_RS10185, BCAV_RS01885, BCAV_RS10195, BCAV_RS19985, BCAV_RS09545, BCAV_RS06360, BCAV_RS15275, BCAV_RS09605, BCAV_RS02910, BCAV_RS11190